A KEGG organism pathway
Organism: Methylococcus sp. EFPC2 (Prokaryotes > Bacteria > other Gammaproteobacteria > Methylococcus)
Derived from the reference map by orthology, which does not show that the pathway is active here.
Only part of this genome's gene assignments is listed here.

Reactions
  Nitrogen => Ammonia. 16 ATP + Nitrogen + 8 Reduced ferredoxin + 8 H+ + 16 H2O <=> 16 Orthophosphate + 16 ADP + 8 Oxidized ferredoxin + 2 Ammonia + Hydrogen (R05185, EC 1.18.6.1). Catalysed by nitrogenase molybdenum-iron protein alpha chain: nifD (JWZ97_19270); nitrogenase iron protein NifH: nifH (JWZ97_19265).
  Ammonia => Hydroxylamine. Ammonia + Oxygen + Ubiquinol <=> Hydroxylamine + H2O + Ubiquinone (R00148, EC 1.14.99.39). Catalysed by methane/ammonia monooxygenase subunit B: JWZ97_03610, JWZ97_16385; methane/ammonia monooxygenase subunit C: JWZ97_03600, JWZ97_06950, JWZ97_16375.
  Nitrite => Ammonia. Ammonia + 3 NAD+ + 2 H2O <=> Nitrite + 3 NADH + 3 H+ (R00787, EC 1.7.1.4). Catalysed by nitrite reductase [NAD(P)H] small subunit: nirD (JWZ97_02090); nitrite reductase [NAD(P)H] large subunit: JWZ97_02095.

This pathway is Nitrogen cycle - Methylococcus sp. EFPC2.
KEGG pathway meef01310
Class: Pathway map

Modules complete in this genome
  Assimilatory nitrate reduction, nitrate => ammonia (M00531)
